Pyruvate metabolism in Faecalibacterium prausnitzii M21/2
Subsystem of AGORA 1.03 Faecalibacterium prausnitzii M21/2, a genome-scale metabolic model of Faecalibacterium prausnitzii M21/2. It holds 18 reactions and 18 genes.

reaction | equation | compartment | EC | gene rule | PMID
alcohol dehydrogenase (glycerol) | D-Glyceraldehyde + H+ + NADH ⇌ Glycerol + NAD+ | cytosol | 1.1.1.21, 1.1.1.72 | g.1374.peg.280 or g.1374.peg.528 | -
alcohol dehydrogenase (butanol) | butanol + NAD+ ⇌ Butanal + H+ + NADH | cytosol | 1.1.1, 1.1.1.- | unknown gene and g.1374.peg.1872 | -
Hydroxyacylglutathione Hydrolase | H2O + (R)-S-lactoylglutathionate(1-) → Reduced glutathione + H+ + (R)-lactate | cytosol | 3.1.2.6 | g.1374.peg.1900 | -
D-Lactate Dehydrogenase | (R)-lactate + NAD+ ⇌ H+ + NADH + pyruvate | cytosol | 1.1.1.28 | - | -
L-Lactate dehydrogenase, reversible | 2 Ferricytochrome c + (S)-lactate ⇌ 2 Ferrocytochrome C + 2 H+ + pyruvate | cytosol | - | g.1374.peg.2630 | -
pyruvate formate lyase | CoA + pyruvate → Acetyl-CoA + Formate | cytosol | 2.3.1.54 | g.1374.peg.940 or g.1374.peg.574 | -
acetaldehyde dehydrogenase (acetylating) | acetaldehyde + CoA + NAD+ ⇌ Acetyl-CoA + H+ + NADH | cytosol | 1.2.1.10 | g.1374.peg.280 | -
Acetyl-CoA:carbon-dioxide ligase (ADP-forming) | Acetyl-CoA + Carboxybiotin-carboxyl-carrier protein → Holocarboxylase (biotin covalent bound to Lys residue of apoC) + Malonyl-CoA | cytosol | - | g.1374.peg.2740 and g.1374.peg.2510 | -
Pyruvate-flavodoxin oxidoreductase (EC 1.2.7.-) | Acetyl-CoA + CO2 + Reduced ferredoxin ⇌ CoA + Oxidized ferredoxin + H+ + pyruvate | cytosol | - | g.1374.peg.182 | -
phosphotransacetylase | Acetyl-CoA + phosphate ⇌ Acetyl phosphate + CoA | cytosol | 2.3.1.8 | g.1374.peg.1039 | -
acetate kinase | acetate + ATP ⇌ Acetyl phosphate + ADP | cytosol | 2.7.2.1, 2.7.2.15 | g.1374.peg.2262 | -
acylphosphatase (2) | Acetyl phosphate + H2O → acetate + H+ + phosphate | cytosol | 3.6.1.7 | g.1374.peg.790 | -
S lactate acetaldehyde lyase formate forming, irreversible | (S)-lactate → acetaldehyde + Formate | cytosol | - | g.1374.peg.1913 | -
Lactaldehyde reductase (glycolaldehyde) | glycolaldehyde + H+ + NADH ⇌ 1,2-Ethanediol + NAD+ | cytosol | - | g.1374.peg.2043 | -
L-Lactate dehydrogenase (ubiquinone) | (S)-lactate + Ubiquinone-8 → pyruvate + Ubiquinol-8 | cytosol | 1.1.2.3 | g.1374.peg.2630 | -
L-Lactate dehydrogenase (menaquinone) | (S)-lactate + Menaquinone 8 → Menaquinol 8 + pyruvate | cytosol | 1.1.2.3 | g.1374.peg.2630 | -
Malic Enzyme (NADP) | (S)-malate(2-) + NADP+ → CO2 + NADPH + pyruvate | cytosol | 1.1.1.40 | g.1374.peg.2691 | -
Methylglyoxal Synthase | Dihydroxyacetone phosphate → methylglyoxal + phosphate | cytosol | 4.2.3.3 | g.1374.peg.1309 or g.1374.peg.405 | -